Cardiolipin Biosynthesis CL(13:0/a-17:0/a-17:0/18:0) (SMP0271222)

Organism: Mus musculus
Category: Metabolite Pathway / Metabolic

Description:
Cardiolipin (CL) is an important component of the inner mitochondrial membrane where it constitutes about 20% of the total lipid composition. It is essential for the optimal function of numerous enzymes that are involved in mitochondrial energy metabolism (Wikipedia). Cardiolipin biosynthesis occurs mainly in the mitochondria, but there also exists an alternative synthesis route for CDP-diacylglycerol that takes place in the endoplasmic reticulum. This second route may supplement this pathway. All membrane-localized enzymes are coloured dark green in the image. First, dihydroxyacetone phosphate (or glycerone phosphate) from glycolysis is used by the cytosolic enzyme glycerol-3-phosphate dehydrogenase [NAD(+)] to synthesize sn-glycerol 3-phosphate. Second, the mitochondrial outer membrane enzyme glycerol-3-phosphate acyltransferase esterifies an acyl-group to the sn-1 position of sn-glycerol 3-phosphate to form 1-acyl-sn-glycerol 3-phosphate (lysophosphatidic acid or LPA). Third, the enzyme 1-acyl-sn-glycerol-3-phosphate acyltransferase converts LPA into phosphatidic acid (PA or 1,2-diacyl-sn-glycerol 3-phosphate) by esterifying an acyl-group to the sn-2 position of the glycerol backbone. PA is then transferred to the inner mitochondrial membrane to continue cardiolipin synthesis. Fourth, magnesium-dependent phosphatidate cytidylyltransferase catalyzes the conversion of PA into CDP-diacylglycerol. Fifth, CDP-diacylglycerol--glycerol-3-phosphate 3-phosphatidyltransferase synthesizes phosphatidylglycerophosphate (PGP). Sixth, phosphatidylglycerophosphatase and protein-tyrosine phosphatase dephosphorylates PGP to form phosphatidylglycerol (PG). Last, cardiolipin synthase catalyzes the synthesis of cardiolipin by transferring a phosphatidyl group from a second CDP-diacylglycerol to PG. It requires a divalent metal cation cofactor.

References:
PMID 3027100, PMID 3755721, PMID 3015943, PMID 1721057, PMID 16682971, PMID 16141072